Biosynthesis of various plant secondary metabolites - Salmonella enterica subsp. enterica serovar Typhimurium LT2
KEGG pathway stm00999
Organism: Salmonella enterica subsp. enterica serovar Typhimurium LT2 (Prokaryotes > Bacteria > Enterobacteria > Salmonella)
The steps and any description are KEGG's general ones. This genome's genes are matched to them by orthology.
Class: Metabolism > Biosynthesis of other secondary metabolites

[Reactions]
L-Methionine => S-Adenosyl-L-methionine. Orthophosphate + Diphosphate + S-Adenosyl-L-methionine <=> ATP + L-Methionine + H2O (R00177, EC 2.5.1.6). Catalysed by S-adenosylmethionine synthetase: metK (STM3090).
cis-beta-D-Glucosyl-2-hydroxycinnamate => cis-2-Hydroxycinnamate. cis-beta-D-Glucosyl-2-hydroxycinnamate + H2O <=> cis-2-Hydroxycinnamate + D-Glucose (R04998, EC 3.2.1.21). Catalysed by beta-glucosidase: bglX (STM2166).
3-Dehydroshikimate => 3,5-Dehydroshikimate. 3-Dehydroshikimate + NADP+ <=> 3,5-Dehydroshikimate + NADPH + H+ (R12885, EC 1.1.1.25). Catalysed by shikimate dehydrogenase: aroE (STM3401).

[Compounds on the reference map, across all species]
S-Adenosyl-L-methionine; Acetyl-CoA; Oxaloacetate; L-Aspartate; L-Methionine; Phosphoenolpyruvate; L-Tryptophan; L-Phenylalanine; L-Tyrosine; Malonyl-CoA; Anthranilate; Agmatine; p-Coumaroyl-CoA; Chorismate; Prephenate; Caffeoyl-CoA; Geranylgeranyl diphosphate; Feruloyl-CoA; trans-Cinnamate; trans,trans-Farnesyl diphosphate; Indole; Shikimate; Coniferyl alcohol; Squalene; Bergaptol; Xanthotoxol; (S)-2,3-Epoxysqualene; 1-O-Galloyl-beta-D-glucose; 3-(2-Hydroxyphenyl)propanoate; Gallate; Scopolin; Bergapten; Scopoletin; trans-2-Hydroxycinnamate; Xanthotoxin; Isopimpinellin; Dihydrocoumarin; 3-Dehydroshikimate; 5-Hydroxyxanthotoxin; Indoleglycerol phosphate; p-Coumaroylagmatine; Pentagalloylglucose; DIMBOA-glucoside; trans-beta-D-Glucosyl-2-hydroxycinnamate; Nicotianamine; (+)-Pinoresinol; cis-2-Hydroxycinnamate; cis-beta-D-Glucosyl-2-hydroxycinnamate; Coumarin; Zeaxanthin; Dronabinol; Cannabidiol; Gramine; Hordatine A; Hordatine B; Crocetin; Crocin; beta-Amyrin; Echinocystic acid; Ginsenoside Rg1; Quillaic acid; Angelicin; Esculetin; Fraxetin; Marmesin; Psoralen; Scoparone; Umbelliferone; Deoxypodophyllotoxin; Dihydroanhydropodorhizol; Lariciresinol; Matairesinol; Cannabidiolic acid; Podophyllotoxin; 3-Hydroxyindolin-2-one; Indolin-2-one; 2'-Deoxymugineic acid; 3''-Deamino-3''-oxonicotianamine; Mugineic acid; 3-Epihydroxymugineic acid; 3-Epihydroxy-2'-deoxymugineic acid; HBOA; DIBOA; DIBOA-glucoside; Picrocrocin; Safranal; Oleanolic acid; trans-Crocetin (beta-D-glucosyl) (beta-D-gentibiosyl) ester; TRIBOA-glucoside; Isoscopoletin; Osthenol; Demethylsuberosin; Secoisolariciresinol; Feruloylagmatine; (+)-Columbianetin; Crocetin dialdehyde; (3S)-3-Hydroxycyclocitral; Dammarenediol-II; beta-D-Glucosyl crocetin; Bis(beta-D-glucosyl) crocetin; beta-D-Gentiobiosyl crocetin; Cannabigerolate; 3,5,7-Trioxododecanoyl-CoA; 2,4-Dihydroxy-6-pentylbenzoate; (-)-Lariciresinol; (-)-Pinoresinol; (+)-Secoisolariciresinol; Ginsenoside Rb1; Protopanaxadiol; Protopanaxatriol; Ginsenoside Rd; Ginsenoside Rg3; Ginsenoside F2; Ginsenoside F1; beta-Citraurin; Bursehernin; (-)-5'-Demethylyatein; Pluviatolide; 6-Hydroxyferuloyl-CoA; 3-(Aminomethyl)indole; (1H-Indol-3-yl)-N-methylmethanamine; Delta9-Tetrahydrocannabinolate; Sideretin; 2,4-Dihydroxycinnamoyl-CoA; Ginsenoside C-K; (20S)-Ginsenoside Rh2; Ginsenoside Rh1; Bergamottin; Epoxybergamottin; 6',7'-Dihydroxybergamottin; 3,5-Dehydroshikimate; 5,8-Dihydroxypsoralen; 8-Hydroxybergapten; 6,7,8-Trihydroxycoumarin; Quillaic acid 3-O-beta-D-glucuronide; Quillaic acid 3-O-beta-D-galactosyl-1,2-beta-D-glucuronide; Quillaic acid 3-O-beta-D-xylosyl-1,3-(beta-D-galactosyl-1,2)-beta-D-glucuronide; Quillaic acid 3-O-alpha-L-rhamnosyl-1,3-(beta-D-galactosyl-1,2)-beta-D-glucuronide; Quillaic acid 3-O-beta-D-xylosyl-1,3-(beta-D-galactosyl-1,2)-beta-D-glucuronide-28-O-beta-D-fucoside; Quillaic acid 3-O-alpha-L-rhamnosyl-1,3-(beta-D-galactosyl-1,2)-beta-D-glucuronide-28-O-beta-D-fucoside; Quillaic acid 3-O-beta-D-xylosyl-1,3-(beta-D-galactosyl-1,2)-beta-D-glucuronide-28-O-alpha-L-rhamnosyl-1,2-beta-D-fucoside; Quillaic acid 3-O-alpha-L-rhamnosyl-1,3-(beta-D-galactosyl-1,2)-beta-D-glucuronide-28-O-alpha-L-rhamnosyl-1,2-beta-D-fucoside; Quillaic acid 3-O-beta-D-xylosyl-1,3-(beta-D-galactosyl-1,2)-beta-D-glucuronide-28-O-beta-D-xylosyl-1,4-alpha-L-rhamnosyl-1,2-beta-D-fucoside; Quillaic acid 3-O-alpha-L-rhamnosyl-1,3-(beta-D-galactosyl-1,2)-beta-D-glucuronide-28-O-beta-D-xylosyl-1,4-alpha-L-rhamnosyl-1,2-beta-D-fucoside; Quillaic acid 3-O-beta-D-xylosyl-1,3-(beta-D-galactosyl-1,2)-beta-D-glucuronide-28-O-beta-D-xylosyl-1,3-beta-D-xylosyl-1,4-alpha-L-rhamnosyl-1,2-beta-D-fucoside; Quillaic acid 3-O-alpha-L-rhamnosyl-1,3-(beta-D-galactosyl-1,2)-beta-D-glucuronide-28-O-beta-D-xylosyl-1,3-beta-D-xylosyl-1,4-alpha-L-rhamnosyl-1,2-beta-D-fucoside; Quillaic acid 3-O-beta-D-xylosyl-1,3-(beta-D-galactosyl-1,2)-beta-D-glucuronide-28-O-beta-D-apiosyl-1,3-beta-D-xylosyl-1,4-alpha-L-rhamnosyl-1,2-beta-D-fucoside; Quillaic acid 3-O-alpha-L-rhamnosyl-1,3-(beta-D-galactosyl-1,2)-beta-D-glucuronide-28-O-beta-D-apiosyl-1,3-beta-D-xylosyl-1,4-alpha-L-rhamnosyl-1,2-beta-D-fucoside; Quillaic acid 3-O-beta-D-xylosyl-1,3-(beta-D-galactosyl-1,2)-beta-D-glucuronide 28-O-beta-D-apiosyl-1,3-beta-D-xylosyl-1,4-(beta-D-glucosyl-1,3)-alpha-L-rhamnosyl-1,2-(alpha-L-rhamnosyl-1,3)-4-O-acetyl-beta-D-fucoside

[Related pathways]
Glycolysis / Gluconeogenesis; Citrate cycle (TCA cycle); Cysteine and methionine metabolism; Phenylalanine, tyrosine and tryptophan biosynthesis; Terpenoid backbone biosynthesis
